A KEGG organism pathway
Organism: Bartonella sp. Raccoon60 (Prokaryotes > Bacteria > Alphaproteobacteria > Bartonella) (part 2 of 2)
Genes are placed on KEGG's reference pathway by orthology. The organism may not use every step.

[Further reactions]
* Pyruvate <=> Acetyl-CoA. Pyruvate + CoA + NAD+ <=> Acetyl-CoA + CO2 + NADH + H+ (R00209, EC 1.2.1.104). Catalysed by pyruvate dehydrogenase E1 component subunit alpha: Bra60_007660; pyruvate dehydrogenase E1 component subunit beta: Bra60_007650; dihydrolipoyl dehydrogenase: Bra60_007630, Bra60_013300; pyruvate dehydrogenase E2 component (dihydrolipoyllysine-residue acetyltransferase): Bra60_007640.
* L-Tyrosine <=> 3-(4-Hydroxyphenyl)pyruvate. L-Tyrosine + 2-Oxoglutarate <=> 3-(4-Hydroxyphenyl)pyruvate + L-Glutamate (R00734, EC 2.6.1.1). Catalysed by aspartate aminotransferase: Bra60_009950.
* Dimethylallyl diphosphate <=> tRNA containing 6-isopentenyladenosine. Dimethylallyl diphosphate + tRNA adenine <=> Diphosphate + tRNA containing 6-isopentenyladenosine (R01122, EC 2.5.1.75). Catalysed by tRNA dimethylallyltransferase: Bra60_003230.
* Dimethylallyl diphosphate <=> 1-Hydroxy-2-methyl-2-butenyl 4-diphosphate. Dimethylallyl diphosphate + 2 Oxidized ferredoxin + H2O <=> 1-Hydroxy-2-methyl-2-butenyl 4-diphosphate + 2 Reduced ferredoxin + 2 H+ (R08210, EC 1.17.7.4). Catalysed by 4-hydroxy-3-methylbut-2-en-1-yl diphosphate reductase: Bra60_009840.
* 2-Oxoglutarate <=> Succinyl-CoA. 2-Oxoglutarate + CoA + NAD+ <=> Succinyl-CoA + CO2 + NADH + H+ (R08549, EC 1.2.1.105). Catalysed by 2-oxoglutarate dehydrogenase E1 component: Bra60_013320; dihydrolipoyl dehydrogenase: Bra60_007630, Bra60_013300; 2-oxoglutarate dehydrogenase E2 component (dihydrolipoamide succinyltransferase): Bra60_013310.
* L-Glutamate <=> L-Glutamyl 5-phosphate. ATP + L-Glutamate <=> ADP + L-Glutamyl 5-phosphate (R00239, EC 2.7.2.11). Catalysed by glutamate 5-kinase: Bra60_001820.
* L-Glutamate <=> N-Acetyl-L-glutamate. Acetyl-CoA + L-Glutamate <=> CoA + N-Acetyl-L-glutamate (R00259, EC 2.3.1.1). Catalysed by glutamate N-acetyltransferase / amino-acid N-acetyltransferase: Bra60_002250.
* N-Acetyl-L-glutamate <=> N-Acetyl-L-glutamate 5-phosphate. ATP + N-Acetyl-L-glutamate <=> ADP + N-Acetyl-L-glutamate 5-phosphate (R02649, EC 2.7.2.8). Catalysed by acetylglutamate kinase: Bra60_014020.
* Heme <=> Heme O. Heme + H2O + trans,trans-Farnesyl diphosphate <=> Heme O + Diphosphate (R07411, EC 2.5.1.141). Catalysed by heme o synthase: Bra60_009110.
* Heme O <=> Heme A. Heme O + H2O + 2 Acceptor <=> Heme A + 2 Reduced acceptor (R07412, EC 1.17.99.9). Catalysed by heme a synthase: Bra60_005260.
* 3-Phospho-D-glycerate <=> 3-Phospho-D-glyceroyl phosphate. ATP + 3-Phospho-D-glycerate <=> ADP + 3-Phospho-D-glyceroyl phosphate (R01512, EC 2.7.2.3). Catalysed by phosphoglycerate kinase: Bra60_012190.
* L-Serine <=> Pyruvate. L-Serine <=> Pyruvate + Ammonia (R00220, EC 4.3.1.17). Catalysed by L-serine dehydratase: Bra60_004650.
* 2-Oxo-5-methylthiopentanoic acid <=> Homomethionine. 2-Oxo-5-methylthiopentanoic acid + L-Amino acid <=> Homomethionine + 2-Oxo acid (R08622, EC 2.6.1.-). Catalysed by branched-chain amino acid aminotransferase: Bra60_007050.
* 2-Phospho-D-glycerate <=> Phosphoenolpyruvate. 2-Phospho-D-glycerate <=> Phosphoenolpyruvate + H2O (R00658, EC 4.2.1.11). Catalysed by enolase 1/2/3: Bra60_007690.
* 2-Phospho-D-glycerate <=> 3-Phospho-D-glycerate (R01518, EC 5.4.2.11). Catalysed by 2,3-bisphosphoglycerate-dependent phosphoglycerate mutase: Bra60_010690.
* Ammonia <=> L-Glutamine. L-Glutamine + H2O <=> L-Glutamate + Ammonia (R00256, EC 3.5.1.2, 6.3.5.5). Catalysed by carbamoyl-phosphate synthase large subunit: Bra60_009930; carbamoyl-phosphate synthase small subunit: Bra60_009920; phosphoribosylformylglycinamidine synthase subunit PurQ / glutaminase: Bra60_006740.
* L-Proline <=> (S)-1-Pyrroline-5-carboxylate. L-Proline + NAD+ <=> (S)-1-Pyrroline-5-carboxylate + NADH + H+ (R01248, EC 1.5.1.2). Catalysed by pyrroline-5-carboxylate reductase: Bra60_010560.
* L-Proline <=> (S)-1-Pyrroline-5-carboxylate. L-Proline + NADP+ <=> (S)-1-Pyrroline-5-carboxylate + NADPH + H+ (R01251, EC 1.5.1.2). Catalysed by pyrroline-5-carboxylate reductase: Bra60_010560.
* Links D-Glyceraldehyde and D-Glycerate. D-Glyceraldehyde + NAD+ + H2O <=> D-Glycerate + NADH + H+ (R01752, EC 1.2.1.3). Catalysed by aldehyde dehydrogenase (NAD+): Bra60_001050.
* CDP-diacylglycerol <=> Phosphatidylserine. CDP-diacylglycerol + L-Serine <=> CMP + Phosphatidylserine (R01800, EC 2.7.8.8). Catalysed by CDP-diacylglycerol---serine O-phosphatidyltransferase: Bra60_008210.
* Phosphatidylserine <=> Phosphatidylethanolamine. Phosphatidylserine <=> Phosphatidylethanolamine + CO2 (R02055, EC 4.1.1.65). Catalysed by phosphatidylserine decarboxylase: Bra60_008220.
* Phosphatidate <=> CDP-diacylglycerol. CTP + Phosphatidate <=> Diphosphate + CDP-diacylglycerol (R01799, EC 2.7.7.41). Catalysed by phosphatidate cytidylyltransferase: Bra60_004760.
* CDP-diacylglycerol <=> Phosphatidylcholine. CDP-diacylglycerol + Choline <=> CMP + Phosphatidylcholine (R05794, EC 2.7.8.24). Catalysed by phosphatidylcholine synthase: Bra60_006330.
* Phosphatidate <=> 1-Acyl-sn-glycerol 3-phosphate. Phosphatidate + CoA <=> 1-Acyl-sn-glycerol 3-phosphate + Acyl-CoA (R02241, EC 2.3.1.51). Catalysed by 1-acyl-sn-glycerol-3-phosphate acyltransferase: Bra60_013120.
* ADP <=> ATP. ATP + NDP <=> ADP + Nucleoside triphosphate (R00331, EC 2.7.4.6). Catalysed by nucleoside-diphosphate kinase: Bra60_007870.
* L-Glutamate 5-semialdehyde <=> L-Glutamyl 5-phosphate. L-Glutamate 5-semialdehyde + Orthophosphate + NADP+ <=> L-Glutamyl 5-phosphate + NADPH + H+ (R03313, EC 1.2.1.41). Catalysed by glutamate-5-semialdehyde dehydrogenase: Bra60_001830.
* N-Acetyl-L-glutamate 5-semialdehyde <=> N-Acetyl-L-glutamate 5-phosphate. N-Acetyl-L-glutamate 5-semialdehyde + Orthophosphate + NADP+ <=> N-Acetyl-L-glutamate 5-phosphate + NADPH + H+ (R03443, EC 1.2.1.38). Catalysed by N-acetyl-gamma-glutamyl-phosphate reductase: Bra60_005270.
* L-Ornithine <=> Putrescine. L-Ornithine <=> Putrescine + CO2 (R00670, EC 4.1.1.17). Catalysed by ornithine decarboxylase: Bra60_010900.
* sn-Glycerol 3-phosphate <=> Glycerone phosphate. sn-Glycerol 3-phosphate + FAD <=> Glycerone phosphate + FADH2 (R00848, EC 1.1.5.3). Catalysed by glycerol-3-phosphate dehydrogenase: Bra60_005480.
* sn-Glycerol 3-phosphate <=> 1-Acyl-sn-glycerol 3-phosphate. Acyl phosphate + sn-Glycerol 3-phosphate <=> 1-Acyl-sn-glycerol 3-phosphate + Orthophosphate (R12241, EC 2.3.1.275). Catalysed by acyl phosphate:glycerol-3-phosphate acyltransferase: Bra60_005630.
* D-Ribulose 5-phosphate <=> D-Xylulose 5-phosphate (R01529, EC 5.1.3.1). Catalysed by ribulose-phosphate 3-epimerase: Bra60_006690.
* 2-Polyprenyl-6-methoxyphenol <=> 2-Polyprenyl-6-methoxy-1,4-benzoquinone. 2-Polyprenyl-6-methoxyphenol + Oxygen <=> 2-Polyprenyl-6-methoxy-1,4-benzoquinone + H2O (R08773, EC 1.14.13.-). Catalysed by 2-octaprenyl-6-methoxyphenol hydroxylase: Bra60_006320, Bra60_012620.
* 2-Polyprenyl-6-methoxy-1,4-benzoquinone <=> 2-Polyprenyl-3-methyl-6-methoxy-1,4-benzoquinone. 2-Polyprenyl-6-methoxy-1,4-benzoquinone + S-Adenosyl-L-methionine <=> 2-Polyprenyl-3-methyl-6-methoxy-1,4-benzoquinone + S-Adenosyl-L-homocysteine (R08774). Catalysed by demethylmenaquinone methyltransferase / 2-methoxy-6-polyprenyl-1,4-benzoquinol methylase: Bra60_013810.
* D-Fructose 1,6-bisphosphate <=> Glycerone phosphate + D-Glyceraldehyde 3-phosphate (R01068, EC 4.1.2.13). Catalysed by fructose-bisphosphate aldolase, class I: Bra60_012180.
* D-Glyceraldehyde 3-phosphate <=> Glycerone phosphate (R01015, EC 5.3.1.1). Catalysed by triosephosphate isomerase (TIM): Bra60_007730.
* D-Glyceraldehyde 3-phosphate <=> 3-Phospho-D-glyceroyl phosphate. D-Glyceraldehyde 3-phosphate + Orthophosphate + NAD+ <=> 3-Phospho-D-glyceroyl phosphate + NADH + H+ (R01061, EC 1.2.1.12). Catalysed by glyceraldehyde 3-phosphate dehydrogenase (phosphorylating): Bra60_012200.
* D-Glyceraldehyde 3-phosphate + D-Fructose 6-phosphate <=> D-Erythrose 4-phosphate + D-Xylulose 5-phosphate. D-Fructose 6-phosphate + D-Glyceraldehyde 3-phosphate <=> D-Erythrose 4-phosphate + D-Xylulose 5-phosphate (R01067, EC 2.2.1.1). Catalysed by transketolase: Bra60_012210.
* D-Glyceraldehyde 3-phosphate + Sedoheptulose 7-phosphate <=> D-Xylulose 5-phosphate + D-Ribose 5-phosphate. Sedoheptulose 7-phosphate + D-Glyceraldehyde 3-phosphate <=> D-Ribose 5-phosphate + D-Xylulose 5-phosphate (R01641, EC 2.2.1.1). Catalysed by transketolase: Bra60_012210.
* D-Ribose 5-phosphate <=> 5-Phospho-alpha-D-ribose 1-diphosphate. ATP + D-Ribose 5-phosphate <=> AMP + 5-Phospho-alpha-D-ribose 1-diphosphate (R01049, EC 2.7.6.1). Catalysed by ribose-phosphate pyrophosphokinase: Bra60_010130.
* D-Ribose 5-phosphate <=> D-Ribulose 5-phosphate (R01056, EC 5.3.1.6). Catalysed by ribose 5-phosphate isomerase A: Bra60_004950.
* D-Glyceraldehyde 3-phosphate + Sedoheptulose 7-phosphate <=> D-Erythrose 4-phosphate + D-Fructose 6-phosphate. Sedoheptulose 7-phosphate + D-Glyceraldehyde 3-phosphate <=> D-Erythrose 4-phosphate + D-Fructose 6-phosphate (R08575, EC 2.2.1.2). Catalysed by transaldolase: Bra60_012480.
* D-Fructose 6-phosphate <=> D-Fructose 1,6-bisphosphate. D-Fructose 1,6-bisphosphate + H2O <=> D-Fructose 6-phosphate + Orthophosphate (R00762, EC 3.1.3.11). Catalysed by fructose-1,6-bisphosphatase II / sedoheptulose-1,7-bisphosphatase: Bra60_007060.
* 2-Oxoadipate <=> Glutaryl-CoA. 2-Oxoadipate + CoA + NAD+ <=> Glutaryl-CoA + CO2 + NADH + H+ (R01933, EC 1.2.1.-). Catalysed by dihydrolipoyl dehydrogenase: Bra60_007630, Bra60_013300; 2-oxoglutarate dehydrogenase E2 component (dihydrolipoamide succinyltransferase): Bra60_013310.
* Isocitrate <=> Oxalosuccinate. Isocitrate + NADP+ <=> Oxalosuccinate + NADPH + H+ (R01899, EC 1.1.1.42). Catalysed by isocitrate dehydrogenase: Bra60_007100.
* Oxalosuccinate <=> 2-Oxoglutarate. Oxalosuccinate <=> 2-Oxoglutarate + CO2 (R00268, EC 1.1.1.42). Catalysed by isocitrate dehydrogenase: Bra60_007100.
* (S)-Malate <=> Fumarate. (S)-Malate <=> Fumarate + H2O (R01082, EC 4.2.1.2). Catalysed by fumarate hydratase, class II: Bra60_010970, Bra60_011260.
* D-Glucose 1-phosphate <=> alpha-D-Glucose 6-phosphate (R00959, EC 5.4.2.2). Catalysed by phosphoglucomutase: Bra60_010980, Bra60_011270.
* alpha-D-Glucose 6-phosphate <=> beta-D-Glucose 6-phosphate (R02739, EC 5.3.1.9). Catalysed by glucose-6-phosphate isomerase: Bra60_001230.
* D-Glucono-1,5-lactone 6-phosphate <=> 6-Phospho-D-gluconate. D-Glucono-1,5-lactone 6-phosphate + H2O <=> 6-Phospho-D-gluconate (R02035, EC 3.1.1.31). Catalysed by 6-phosphogluconolactonase: Bra60_001120.
* alpha-D-Glucose 6-phosphate <=> beta-D-Fructose 6-phosphate (R02740, EC 5.3.1.9). Catalysed by glucose-6-phosphate isomerase: Bra60_001230.
* alpha-D-Glucose 6-phosphate <=> D-Fructose 6-phosphate (R13199, EC 5.3.1.9). Catalysed by glucose-6-phosphate isomerase: Bra60_001230.
* D-Glucose 1-phosphate <=> D-Glucose 6-phosphate (R08639, EC 5.4.2.2). Catalysed by phosphoglucomutase: Bra60_010980, Bra60_011270.
* D-Glucose 6-phosphate <=> D-Fructose 6-phosphate (R00771, EC 5.3.1.9). Catalysed by glucose-6-phosphate isomerase: Bra60_001230.
* 1D-myo-Inositol 3-phosphate <=> myo-Inositol. 1D-myo-Inositol 3-phosphate + H2O <=> myo-Inositol + Orthophosphate (R01187, EC 3.1.3.25). Catalysed by myo-inositol-1(or 4)-monophosphatase: Bra60_000770, Bra60_012040.
* Succinate <=> Succinyl-CoA. ATP + Succinate + CoA <=> ADP + Orthophosphate + Succinyl-CoA (R00405, EC 6.2.1.5). Catalysed by succinyl-CoA synthetase alpha subunit: Bra60_013330; succinyl-CoA synthetase beta subunit: Bra60_013340.
* Succinate <=> Fumarate. Quinone + Succinate <=> Hydroquinone + Fumarate (R02164, EC 1.3.5.1). Catalysed by succinate dehydrogenase flavoprotein subunit: Bra60_012640; succinate dehydrogenase iron-sulfur subunit: Bra60_012630; succinate dehydrogenase cytochrome b subunit: Bra60_012660; succinate dehydrogenase membrane anchor subunit: Bra60_012650.
* Aminofructose 6-phosphate <=> Iminoerythrose 4-phosphate. Aminofructose 6-phosphate + D-Ribose 5-phosphate <=> Iminoerythrose 4-phosphate + Sedoheptulose 7-phosphate (R06590, EC 2.2.1.1). Catalysed by transketolase: Bra60_012210.
* AMP <=> ADP. ATP + AMP <=> 2 ADP (R00127, EC 2.7.4.3). Catalysed by adenylate kinase: Bra60_004370.
* IMP <=> 1-(5'-Phosphoribosyl)-5-formamido-4-imidazolecarboxamide. IMP + H2O <=> 1-(5'-Phosphoribosyl)-5-formamido-4-imidazolecarboxamide (R01127, EC 3.5.4.10). Catalysed by phosphoribosylaminoimidazolecarboxamide formyltransferase / IMP cyclohydrolase: Bra60_012800.
* IMP <=> Xanthosine 5'-phosphate. IMP + NAD+ + H2O <=> Xanthosine 5'-phosphate + NADH + H+ (R01130, EC 1.1.1.205). Catalysed by IMP dehydrogenase: Bra60_002030.
* L-Asparagine <=> L-Aspartate. L-Asparagine + H2O <=> L-Aspartate + Ammonia (R00485, EC 3.5.1.1). Catalysed by L-asparaginase: Bra60_000170.
* 5-Phosphoribosylamine <=> 5-Phospho-alpha-D-ribose 1-diphosphate. 5-Phosphoribosylamine + Diphosphate + L-Glutamate <=> L-Glutamine + 5-Phospho-alpha-D-ribose 1-diphosphate + H2O (R01072, EC 2.4.2.14). Catalysed by amidophosphoribosyltransferase: Bra60_008190.
* L-Leucine <=> 4-Methyl-2-oxopentanoate. L-Leucine + 2-Oxoglutarate <=> 4-Methyl-2-oxopentanoate + L-Glutamate (R01090, EC 2.6.1.42). Catalysed by branched-chain amino acid aminotransferase: Bra60_007050.
* Apo-[acyl-carrier protein] <=> Acyl-carrier protein. CoA + Apo-[acyl-carrier protein] <=> Adenosine 3',5'-bisphosphate + Acyl-carrier protein (R01625, EC 2.7.8.7). Catalysed by holo-[acyl-carrier protein] synthase: Bra60_008360.
* N-Acetylornithine <=> N-Acetyl-L-glutamate 5-semialdehyde. N-Acetylornithine + 2-Oxoglutarate <=> N-Acetyl-L-glutamate 5-semialdehyde + L-Glutamate (R02283, EC 2.6.1.11). Catalysed by acetylornithine/N-succinyldiaminopimelate aminotransferase: Bra60_014490.
* 5-Phosphoribosylamine <=> 5'-Phosphoribosylglycinamide. ATP + 5-Phosphoribosylamine + Glycine <=> ADP + Orthophosphate + 5'-Phosphoribosylglycinamide (R04144, EC 6.3.4.13). Catalysed by phosphoribosylamine---glycine ligase: Bra60_009230.
* 5'-Phosphoribosylglycinamide <=> 5'-Phosphoribosyl-N-formylglycinamide. 10-Formyltetrahydrofolate + 5'-Phosphoribosylglycinamide <=> Tetrahydrofolate + 5'-Phosphoribosyl-N-formylglycinamide (R04325, EC 2.1.2.2). Catalysed by phosphoribosylglycinamide formyltransferase 1: Bra60_006640.
* 5'-Phosphoribosyl-N-formylglycinamide <=> 2-(Formamido)-N1-(5'-phosphoribosyl)acetamidine. ATP + 5'-Phosphoribosyl-N-formylglycinamide + L-Glutamine + H2O <=> ADP + Orthophosphate + 2-(Formamido)-N1-(5'-phosphoribosyl)acetamidine + L-Glutamate (R04463, EC 6.3.5.3). Catalysed by phosphoribosylformylglycinamidine synthase subunit PurS: Bra60_006730; phosphoribosylformylglycinamidine synthase subunit PurQ / glutaminase: Bra60_006740; phosphoribosylformylglycinamidine synthase subunit PurL: Bra60_006750.
* 2-(Formamido)-N1-(5'-phosphoribosyl)acetamidine <=> Aminoimidazole ribotide. ATP + 2-(Formamido)-N1-(5'-phosphoribosyl)acetamidine <=> ADP + Orthophosphate + Aminoimidazole ribotide (R04208, EC 6.3.3.1). Catalysed by phosphoribosylformylglycinamidine cyclo-ligase: Bra60_006630.
* Aminoimidazole ribotide <=> 5-Carboxyamino-1-(5-phospho-D-ribosyl)imidazole. ATP + Aminoimidazole ribotide + HCO3- <=> ADP + Orthophosphate + 5-Carboxyamino-1-(5-phospho-D-ribosyl)imidazole (R07404, EC 6.3.4.18). Catalysed by 5-(carboxyamino)imidazole ribonucleotide synthase: Bra60_011700.
* 5-Carboxyamino-1-(5-phospho-D-ribosyl)imidazole <=> 1-(5-Phospho-D-ribosyl)-5-amino-4-imidazolecarboxylate (R07405, EC 5.4.99.18). Catalysed by 5-(carboxyamino)imidazole ribonucleotide mutase: Bra60_011690.
* 1-(5-Phospho-D-ribosyl)-5-amino-4-imidazolecarboxylate <=> 1-(5'-Phosphoribosyl)-5-amino-4-(N-succinocarboxamide)-imidazole. ATP + 1-(5-Phospho-D-ribosyl)-5-amino-4-imidazolecarboxylate + L-Aspartate <=> ADP + Orthophosphate + 1-(5'-Phosphoribosyl)-5-amino-4-(N-succinocarboxamide)-imidazole (R04591, EC 6.3.2.6). Catalysed by phosphoribosylaminoimidazole-succinocarboxamide synthase: Bra60_006720.
* 1-(5'-Phosphoribosyl)-5-amino-4-(N-succinocarboxamide)-imidazole <=> 1-(5'-Phosphoribosyl)-5-amino-4-imidazolecarboxamide. 1-(5'-Phosphoribosyl)-5-amino-4-(N-succinocarboxamide)-imidazole <=> Fumarate + 1-(5'-Phosphoribosyl)-5-amino-4-imidazolecarboxamide (R04559, EC 4.3.2.2). Catalysed by adenylosuccinate lyase: Bra60_006700.
* 1-(5'-Phosphoribosyl)-5-amino-4-imidazolecarboxamide <=> 1-(5'-Phosphoribosyl)-5-formamido-4-imidazolecarboxamide. 10-Formyltetrahydrofolate + 1-(5'-Phosphoribosyl)-5-amino-4-imidazolecarboxamide <=> Tetrahydrofolate + 1-(5'-Phosphoribosyl)-5-formamido-4-imidazolecarboxamide (R04560, EC 2.1.2.3). Catalysed by phosphoribosylaminoimidazolecarboxamide formyltransferase / IMP cyclohydrolase: Bra60_012800.
* 2-Octaprenyl-6-methoxy-1,4-benzoquinone <=> 2-Octaprenyl-3-methyl-6-methoxy-1,4-benzoquinone. 2-Octaprenyl-6-methoxy-1,4-benzoquinone + S-Adenosyl-L-methionine <=> 2-Octaprenyl-3-methyl-6-methoxy-1,4-benzoquinone + S-Adenosyl-L-homocysteine (R04990). Catalysed by demethylmenaquinone methyltransferase / 2-methoxy-6-polyprenyl-1,4-benzoquinol methylase: Bra60_013810.
* 2-Octaprenyl-3-methyl-5-hydroxy-6-methoxy-1,4-benzoquinone <=> Ubiquinone-8. 2-Octaprenyl-3-methyl-5-hydroxy-6-methoxy-1,4-benzoquinone + S-Adenosyl-L-methionine <=> Ubiquinone-8 + S-Adenosyl-L-homocysteine (R05614, EC 2.1.1.64). Catalysed by 2-polyprenyl-6-hydroxyphenyl methylase / 3-demethylubiquinone-9 3-methyltransferase: Bra60_002390.
* UDP-glucose <=> D-Glucose 1-phosphate. UTP + D-Glucose 1-phosphate <=> Diphosphate + UDP-glucose (R00289, EC 2.7.7.9). Catalysed by UTP--glucose-1-phosphate uridylyltransferase: Bra60_001980.
* Prephytoene diphosphate <=> all-trans-Phytoene + Diphosphate (R07270, EC 2.5.1.32). Catalysed by 15-cis-phytoene synthase: Bra60_002660.
* Enzyme N6-(dihydrolipoyl)lysine + NAD+ <=> Enzyme N6-(lipoyl)lysine + NADH + H+ (R07618, EC 1.8.1.4). Catalysed by dihydrolipoyl dehydrogenase: Bra60_007630, Bra60_013300.

[Other genes on the map]
* Bra60_009730: pyruvate phosphate dikinase [K01006; EC 2.7.9.1]
* Bra60_005360: phosphate:acyl-[acyl carrier protein] acyltransferase [K03621; EC 2.3.1.274]

Name of this pathway: Biosynthesis of secondary metabolites - Bartonella sp. Raccoon60
KEGG pathway barr01110

[Related pathways]
* Glycolysis / Gluconeogenesis; Citrate cycle (TCA cycle); Pentose phosphate pathway; Ubiquinone and other terpenoid-quinone biosynthesis; Arginine biosynthesis; Purine metabolism; Alanine, aspartate and glutamate metabolism; Glycine, serine and threonine metabolism; Monobactam biosynthesis; Cysteine and methionine metabolism; Valine, leucine and isoleucine degradation; Valine, leucine and isoleucine biosynthesis; Lysine biosynthesis; Carbapenem biosynthesis; Tryptophan metabolism; Phenylalanine, tyrosine and tryptophan biosynthesis; Cyanoamino acid metabolism; Starch and sucrose metabolism; Streptomycin biosynthesis; Glycerophospholipid metabolism; Glyoxylate and dicarboxylate metabolism; Riboflavin metabolism; Pantothenate and CoA biosynthesis; Porphyrin metabolism; Terpenoid backbone biosynthesis; Carotenoid biosynthesis
